One subsystem of filtered-Reactions.tbl (DriesClose/Validation-PaRMMoSaHN), a genome-scale metabolic model of an organism or community that the file does not name: 25 reactions and 1 gene.

reaction | equation | compartment | EC | gene rule | PMID
2,5-dioxopentanoate:NADP+ 5-oxidoreductase | H2O + NADP + 2,5-Dioxopentanoate <-> 2 H+ + 2-Oxoglutarate + NADPH | cytosol | 1.2.1.3, 1.1.1.70 | KDHFCO_12640 | -
Acetaldehyde:NAD+ oxidoreductase | H2O + NAD + Acetaldehyde -> 2 H+ + NADH + Acetate | cytosol | 1.2.1.3, 1.1.1.70 | KDHFCO_12640 | -
3-aminopropanal:NAD+ oxidoreductase | 2 H+ + NADH + beta-Alanine <-> H2O + NAD + 3-Aminopropanal | cytosol | 1.2.1.3, 1.1.1.70 | KDHFCO_12640 | -
D-Glyceraldehyde:NAD+ oxidoreductase | H2O + NAD + D-Glyceraldehyde -> 2 H+ + NADH + Glycerate | cytosol | 1.2.1.3, 1.1.1.70 | KDHFCO_12640 | -
4-Aminobutyraldehyde:NAD+ oxidoreductase | H2O + NADP + 4-Aminobutanal -> 2 H+ + NADPH + GABA | cytosol | 1.2.1.3, 1.1.1.70 | KDHFCO_12640 | -
4-aminobutanal:NAD+ 1-oxidoreductase | H2O + NAD + 4-Aminobutanal -> 2 H+ + NADH + GABA | cytosol | 1.2.1.3, 1.1.1.70 | KDHFCO_12640 | -
Indole-3-acetaldehyde:NAD+ oxidoreductase | H2O + NAD + Indoleacetaldehyde <-> 2 H+ + NADH + Indoleacetate | cytosol | 1.2.1.3, 1.1.1.70 | KDHFCO_12640 | -
2-Propyn-1-al:NAD+ oxidoreductase | H2O + NAD + 2-Propyn-1-al <-> 2 H+ + NADH + Propynoate | cytosol | 1.2.1.3, 1.1.1.70 | KDHFCO_12640 | -
D-Glucuronolactone:NAD+ oxidoreductase | 2 H2O + NAD + Glucurone -> 3 H+ + NADH + D-Glucarate | cytosol | 1.2.1.3, 1.1.1.70 | KDHFCO_12640 | -
4-Trimethylammoniobutanal:NAD+ 1-oxidoreductase | H2O + NAD + 4-Trimethylammoniobutanal <-> 2 H+ + NADH + gamma-butyrobetaine | cytosol | 1.2.1.3, 1.1.1.70 | KDHFCO_12640 | -
3,4-Dihydroxyphenylacetaldehyde:NAD+ oxidoreductase | H2O + NAD + Protocatechuatealdehyde <-> 2 H+ + NADH + Homoprotocatechuate | cytosol | 1.2.1.3, 1.1.1.70 | KDHFCO_12640 | -
(S)-Methylmalonate semialdehyde:NAD+ oxidoreductase | H2O + NAD + 3-Oxo-2-methylpropanoate <-> 2 H+ + NADH + Methylmalonate | cytosol | 1.2.1.3, 1.1.1.70 | KDHFCO_12640 | -
Imidazole acetaldehyde:NAD+ oxidoreductase | H2O + NAD + Imidazole acetaldehyde <-> 2 H+ + NADH + 4-Imidazoleacetate | cytosol | 1.2.1.3, 1.1.1.70 | KDHFCO_12640 | -
3alpha,7alpha-Dihydroxy-5beta-cholestan-26-al:NAD+ oxidoreductase | H2O + NAD + 3alpha,7alpha-Dihydroxy-5beta-cholestan-26-al <-> 2 H+ + NADH + 3alpha,7alpha-Dihydroxy-5beta-cholestanate | cytosol | 1.2.1.3, 1.1.1.70 | KDHFCO_12640 | -
3,4-Dihydroxymandelaldehyde:NAD+ oxidoreductase | H2O + NAD + 3,4-Dihydroxymandelaldehyde <-> 2 H+ + NADH + Dihydroxymandelic acid | cytosol | 1.2.1.3, 1.1.1.70 | KDHFCO_12640 | -
3-Methoxy-4-hydroxyphenylglycolaldehyde:NAD+ oxidoreductase | H2O + NAD + 3-Methoxy-4-hydroxyphenylglycolaldehyde <-> 2 H+ + NADH + Vanillylmandelic acid | cytosol | 1.2.1.3, 1.1.1.70 | KDHFCO_12640 | -
5-Hydroxyindoleacetaldehyde:NAD+ oxidoreductase | H2O + NAD + 5-Hydroxyindoleacetaldehyde <-> 2 H+ + NADH + 5-Hydroxyindoleacetate | cytosol | 1.2.1.3, 1.1.1.70 | KDHFCO_12640 | -
N4-Acetylaminobutanal:NAD+ oxidoreductase | H2O + NAD + N4-Acetylaminobutanal <-> 2 H+ + NADH + 4-Acetamidobutanoate | cytosol | 1.2.1.3, 1.1.1.70 | KDHFCO_12640 | -
Chloroacetaldehyde:NAD+ oxidoreductase | H2O + NAD + 2-Chloroethanal <-> 2 H+ + NADH + Chloroacetic acid | cytosol | 1.2.1.3, 1.1.1.70 | KDHFCO_12640 | -
Aldehyde:NAD+ oxidoreductase | H2O + NAD + Perillaldehyde <-> 2 H+ + NADH + Perillic acid | cytosol | 1.2.1.3, 1.1.1.70 | KDHFCO_12640 | -
1-octanal dehydrogenase (NAD+) | H2O + NAD + octanal <-> 2 H+ + NADH + octanoate | cytosol | 1.2.1.3, 1.1.1.70 | KDHFCO_12640 | -
fatty aldehyde dehydrogenase | H2O + NAD + 1-Octanal <-> 2 H+ + NADH + octanoate | cytosol | 1.2.1.3, 1.1.1.70 | KDHFCO_12640 | -
aldehyde dehydrogenase, putative / antiquitin, putative | H2O + NADP + Acetaldehyde -> 2 H+ + NADPH + Acetate | cytosol | 1.2.1.3, 1.1.1.70 | KDHFCO_12640 | -
3-Butyn-1-al:NAD+ oxidoreductase | H2O + NAD + 3-Butyn-1-al <-> 2 H+ + NADH + 3-Butynoate | cytosol | 1.2.1.3, 1.1.1.70 | KDHFCO_12640 | -
ALDEHYDE DEHYDROGENASE | H2O + NAD + 2-Oxopropanal -> 2 H+ + Pyruvate + NADH | cytosol | 1.2.1.3, 1.1.1.70 | KDHFCO_12640 | -

Subsystem: ceramide degradation by alpha-oxidation